Histidine metabolism in an organism or community that the file does not name
Subsystem of NT5023 (franciscozorrilla/melanie_screen_GEMs), a genome-scale metabolic model of an organism or community that the file does not name. It holds 10 reactions and 9 genes.
The model file names no subsystems; reactions are grouped by the subsystem or pathway that their identifiers have in BiGG, VMH, KEGG or MetaCyc, so a group may be only a fragment of its pathway.

- ATP + Alpha-D-Ribose 5-phosphate <=> AMP + H+ + 5-Phospho-alpha-D-ribose 1-diphosphate in the cytosol. Phosphoribosylpyrophosphate synthetase (EC 2.7.6.1), encoded by LR134354_1_1780.
- ATP + 5-Phospho-alpha-D-ribose 1-diphosphate => Diphosphate + 1-(5-Phosphoribosyl)-ATP in the cytosol. ATP phosphoribosyltransferase (EC 2.4.2.17), encoded by LR134354_1_1394.
- H2O + 1-(5-Phosphoribosyl)-ATP => H+ + Diphosphate + 1-(5-Phosphoribosyl)-AMP in the cytosol. Phosphoribosyl-ATP pyrophosphatase (EC 3.6.1.31), encoded by LR134354_1_1395.
- H2O + 1-(5-Phosphoribosyl)-AMP => 1-(5-Phosphoribosyl)-5-[(5-phosphoribosylamino)methylideneamino]imidazole-4-carboxamide in the cytosol. Phosphoribosyl-AMP cyclohydrolase (EC 3.5.4.19), encoded by LR134354_1_1062.
- 1-(5-Phosphoribosyl)-5-[(5-phosphoribosylamino)methylideneamino]imidazole-4-carboxamide <=> 5-[(5-phospho-1-deoxyribulos-1-ylamino)methylideneamino]-1-(5-phosphoribosyl)imidazole-4-carboxamide in the cytosol. 1-(5-phosphoribosyl)-5-[(5-phosphoribosylamino)methylideneamino)imidazole-4-carboxamide isomerase (EC 5.3.1.16), encoded by LR134354_1_828.
- L-Glutamine + 5-[(5-phospho-1-deoxyribulos-1-ylamino)methylideneamino]-1-(5-phosphoribosyl)imidazole-4-carboxamide => 5-Amino-1-(5-Phospho-D-ribosyl)imidazole-4-carboxamide + D-erythro-1-(Imidazol-4-yl)glycerol 3-phosphate + L-Glutamate + H+ in the cytosol. Imidazole-glycerol-3-phosphate synthase (EC 4.1.3.-), encoded by LR134354_1_1061.
- D-erythro-1-(Imidazol-4-yl)glycerol 3-phosphate => H2O + 3-(Imidazol-4-yl)-2-oxopropyl phosphate in the cytosol. Imidazoleglycerol-phosphate dehydratase (EC 4.2.1.19), encoded by LR134354_1_825.
- L-Glutamate + 3-(Imidazol-4-yl)-2-oxopropyl phosphate => 2-Oxoglutarate + L-Histidinol phosphate in the cytosol. Histidinol-phosphate transaminase (EC 2.6.1.9), encoded by LR134354_1_824.
- H2O + L-Histidinol phosphate => L-Histidinol + Phosphate in the cytosol. Histidinol-phosphatase (EC 3.1.3.15), no gene assigned.
- H2O + L-Histidinol + 2 NAD+ => 3 H+ + L-Histidine + 2 NADH in the cytosol. Histidinol dehydrogenase (EC 1.1.1.23), encoded by LR134354_1_823.